# Fluorobenzoate degradation - Pseudomonas putida DLL-E4
KEGG pathway ppud00364
Organism: Pseudomonas putida DLL-E4 (Prokaryotes > Bacteria > other Gammaproteobacteria > Pseudomonas)
Genes are placed on KEGG's reference pathway by orthology. The organism may not use every step.
Class: Metabolism > Xenobiotics biodegradation and metabolism

## Reactions
2-Bromomaleylacetate => 2-Maleylacetate. 2-Bromomaleylacetate + NADH + H+ <=> 2-Maleylacetate + NAD+ + Bromide (R07781, EC 1.3.1.32). Catalysed by maleylacetate reductase: DW66_3577, DW66_3594.
2-Fluorobenzoate => 2-Fluorocyclohexadiene-cis,cis-1,2-diol-1-carboxylate. 2-Fluorobenzoate + NADH + H+ + Oxygen <=> 2-Fluorocyclohexadiene-cis,cis-1,2-diol-1-carboxylate + NAD+ (R08100, EC 1.14.12.10). Catalysed by benzoate/toluate 1,2-dioxygenase subunit alpha: DW66_3025; benzoate/toluate 1,2-dioxygenase subunit beta: DW66_3024; benzoate/toluate 1,2-dioxygenase reductase component: DW66_3023.
2-Fluorobenzoate => 6-Fluorocyclohexadiene-cis,cis-1,2-diol-1-carboxylate. 2-Fluorobenzoate + NADH + H+ + Oxygen <=> 6-Fluorocyclohexadiene-cis,cis-1,2-diol-1-carboxylate + NAD+ (R08101, EC 1.14.12.10). Catalysed by benzoate/toluate 1,2-dioxygenase subunit alpha: DW66_3025; benzoate/toluate 1,2-dioxygenase subunit beta: DW66_3024; benzoate/toluate 1,2-dioxygenase reductase component: DW66_3023.
3-Fluorocatechol => 2-Fluoro-cis,cis-muconate. 3-Fluorocatechol + Oxygen <=> 2-Fluoro-cis,cis-muconate (R08114, EC 1.13.11.1). Catalysed by catechol 1,2-dioxygenase: DW66_3019, DW66_3450.
4-Fluorocatechol => 3-Fluoro-cis,cis-muconate. 4-Fluorocatechol + Oxygen <=> 3-Fluoro-cis,cis-muconate (R08115, EC 1.13.11.1). Catalysed by catechol 1,2-dioxygenase: DW66_3019, DW66_3450.
3-Fluoro-cis,cis-muconate <=> 4-Fluoromuconolactone (R08116, EC 5.5.1.1). Catalysed by muconate cycloisomerase: DW66_3452.
3-Fluorobenzoate => 3-Fluorocyclohexadiene-cis,cis-1,2-diol-1-carboxylate. 3-Fluorobenzoate + NADH + Oxygen + H+ <=> 3-Fluorocyclohexadiene-cis,cis-1,2-diol-1-carboxylate + NAD+ (R08108, EC 1.14.12.10). Catalysed by benzoate/toluate 1,2-dioxygenase subunit alpha: DW66_3025; benzoate/toluate 1,2-dioxygenase subunit beta: DW66_3024; benzoate/toluate 1,2-dioxygenase reductase component: DW66_3023.
3-Fluorocyclohexadiene-cis,cis-1,2-diol-1-carboxylate => 3-Fluorocatechol. 3-Fluorocyclohexadiene-cis,cis-1,2-diol-1-carboxylate + NAD+ <=> 3-Fluorocatechol + NADH + CO2 + H+ (R08111, EC 1.3.1.25). Catalysed by dihydroxycyclohexadiene carboxylate dehydrogenase: DW66_3021.
3-Fluorobenzoate => 5-Fluorocyclohexadiene-cis,cis-1,2-diol-1-carboxylate. 3-Fluorobenzoate + NADH + H+ + Oxygen <=> 5-Fluorocyclohexadiene-cis,cis-1,2-diol-1-carboxylate + NAD+ (R08109, EC 1.14.12.10). Catalysed by benzoate/toluate 1,2-dioxygenase subunit alpha: DW66_3025; benzoate/toluate 1,2-dioxygenase subunit beta: DW66_3024; benzoate/toluate 1,2-dioxygenase reductase component: DW66_3023.
5-Fluorocyclohexadiene-cis,cis-1,2-diol-1-carboxylate => 4-Fluorocatechol. 5-Fluorocyclohexadiene-cis,cis-1,2-diol-1-carboxylate + NAD+ <=> 4-Fluorocatechol + NADH + CO2 + H+ (R08112, EC 1.3.1.25). Catalysed by dihydroxycyclohexadiene carboxylate dehydrogenase: DW66_3021.
4-Fluorobenzoate => 4-Fluorocyclohexadiene-cis,cis-1,2-diol-1-carboxylate. 4-Fluorobenzoate + NADH + H+ + Oxygen <=> 4-Fluorocyclohexadiene-cis,cis-1,2-diol-1-carboxylate + NAD+ (R08110, EC 1.14.12.10). Catalysed by benzoate/toluate 1,2-dioxygenase subunit alpha: DW66_3025; benzoate/toluate 1,2-dioxygenase subunit beta: DW66_3024; benzoate/toluate 1,2-dioxygenase reductase component: DW66_3023.
4-Fluorocyclohexadiene-cis,cis-1,2-diol-1-carboxylate => 4-Fluorocatechol. 4-Fluorocyclohexadiene-cis,cis-1,2-diol-1-carboxylate + NAD+ <=> 4-Fluorocatechol + NADH + CO2 + H+ (R08113, EC 1.3.1.25). Catalysed by dihydroxycyclohexadiene carboxylate dehydrogenase: DW66_3021.
